KBase model GCF_000828975.1, a genome-scale metabolic model of Burkholderiales bacterium GJ-E10: subsystems with one or two reactions
The model file names no subsystems; reactions are grouped by the subsystem or pathway that their identifiers have in BiGG, VMH, KEGG or MetaCyc, so a group may be only a fragment of its pathway.

Lysine degradation
1. L-lysine carboxy-lyase (cadaverine-forming) (rxn00322_c0), EC 4.1.1.18
   L-Lysine + H+ -> CO2 + Cadaverine  (cytosol)
   Genes: E1O_RS13755
2. 6-Amino-2-oxohexanoate cyclation (rxn02916_c0)
   2-Oxo-6-aminocaproate -> H2O + H+ + delta1-Piperideine-2-carboxylate  (cytosol)

Cysteine Metabolism
1. Sulfate adenyltransferase (rxn09240_c0)
   H2O + ATP + GTP + Sulfate <-> Phosphate + PPi + GDP + H+ + APS  (cytosol)
   Genes: E1O_RS14890 and E1O_RS14885

glycerol-3-phosphate to cytochrome bo oxidase electron transfer
1. sn-glycerol 3-phosphate:ubiquinone-8 oxidoreductase (rxn08556_c0), EC 1.1.5.3, 1.1.99.5
   Glycerol-3-phosphate + Ubiquinone-8 -> Glycerone-phosphate + Ubiquinol-8  (cytosol)
   Genes: E1O_RS13600
2. anaerobic glycerol-3-phosphate dehydrogenase (rxn08558_c0), EC 1.1.5.3, 1.1.99.5
   Glycerol-3-phosphate + 2-Demethylmenaquinone 8 -> Glycerone-phosphate + 2-Demethylmenaquinol 8  (cytosol)
   Genes: E1O_RS13600

superpathway of (Kdo)2-lipid A biosynthesis
1. D-arabinose-5-phosphate aldose-ketose-isomerase (rxn01117_c0), EC 5.3.1.13
   D-Arabinose5-phosphate <-> D-Ribulose5-phosphate  (cytosol)
   Genes: E1O_RS14600

(aminomethyl)phosphonate degradation
1. diphosphate phosphohydrolase (rxn00001_c0), EC 3.6.1.1
   H2O + PPi -> 2 Phosphate + H+  (cytosol)
   Genes: E1O_RS03770

Lipid A-core biosynthesis (E. coli K-12)
1. heptosyltransferase I (LPS core synthesis) (rxn08710_c0), EC 2.4.-.-
   3 H+ + kdo2-lipid a + ADP-L-glycero-D-manno-heptose <-> ADP + heptosyl-kdo2-lipidA  (cytosol)
   Genes: E1O_RS03995
2. heptosyltransferase II (LPS core synthesis) (rxn08711_c0), EC 2.-.-.-
   ADP-L-glycero-D-manno-heptose + heptosyl-kdo2-lipidA <-> ADP + heptosyl-heptosyl-kdo2-lipidA  (cytosol)
   Genes: E1O_RS10460

Taurine and hypotaurine metabolism
1. ATP:acetate phosphotransferase (rxn00225_c0), EC 2.7.2.1, 2.7.2.15
   ATP + Acetate <-> ADP + Acetylphosphate  (cytosol)
   Genes: E1O_RS00600

Transport, Vacuolar
1. H2Ot5 (rxn05319_c0)
   H2O [cytosol] -> H2O [extracellular space]

Inositol phosphate metabolism
1. 1D-myo-Inositol 1-phosphate phosphohydrolase (rxn00881_c0), EC 3.1.3.25
   H2O + Inositol 1-phosphate -> Phosphate + L-Inositol  (cytosol)
   Genes: E1O_RS10675
2. 1D-myo-Inositol 4-phosphate phosphohydrolase (rxn00882_c0), EC 3.1.3.25
   H2O + Inositol 4-phosphate -> Phosphate + L-Inositol  (cytosol)
   Genes: E1O_RS10675

Purine and Pyrimidine Biosynthesis
1. dihydroorotic acid (menaquinone-8) (rxn08336_c0), EC 1.3.3.1
   S-Dihydroorotate + Menaquinone 8 -> Orotate + Menaquinol 8  (cytosol)
   Genes: E1O_RS08085

Cyanoamino acid metabolism
1. (5-Glutamyl)-peptide:amino-acid 5-glutamyltransferase (rxn02791_c0), EC 2.3.2.2
   L-Glutamate + L-3-Cyanoalanine <-> H2O + gamma-Glutamyl-beta-cyanoalanine  (cytosol)
   Genes: E1O_RS04525 and E1O_RS12510

Teichoic acid biosynthesis
1. trans-hexaprenyltranstransferase (rxn03891_c0), EC 2.5.1.-, 2.5.1.30
   Isopentenyldiphosphate + all-trans-Hexaprenyl diphosphate -> PPi + H+ + all-trans-Heptaprenyl diphosphate  (cytosol)
   Genes: E1O_RS15380

superpathway of phospholipid biosynthesis I (bacteria)
1. acyl-CoA:sn-glycerol-3-phosphate 1-O-acyltransferase (rxn10204_c0), EC 2.3.1.15
   Glycerol-3-phosphate + strcoa -> CoA + 1-octadecanoyl-sn-glycerol 3-phosphate  (cytosol)
   Genes: E1O_RS09155 and E1O_RS08950

Peptidoglycan Metabolism
1. Undecaprenyl-diphospho-N-acetylmuramoyl-(N-acetylglucosamine)- (rxn03406_c0), EC 6.3.1.2
   ATP + NH3 + Undecaprenyl-diphospho-N-acetylmuramoyl-(N-acetylglucosamine)-L-alanyl-D-glutamyl-L-lysyl-D-alanyl-D-alanine -> ADP + Phosphate + H+ + Undecaprenyl-diphospho-N-acetylmuramoyl-(N-acetylglucosamine)-L-alanyl-D-glutaminyl-L-lysyl-D-alanyl-D-alanine  (cytosol)
   Genes: E1O_RS08225

Pentose and glucuronate interconversions
1. UTP:alpha-D-glucose-1-phosphate uridylyltransferase (rxn00213_c0), EC 2.7.7.9
   UTP + Glucose-1-phosphate <-> PPi + UDP-glucose  (cytosol)
   Genes: E1O_RS03890

Galactose metabolism
1. ATP:D-tagatose-6-phosphate 1-phosphotransferase (rxn02314_c0), EC 2.7.1.11, 2.7.1.144, 2.7.1.56
   ATP + D-Tagatose 6-phosphate <-> ADP + H+ + D-Tagatose 1,6-biphosphate  (cytosol)
   Genes: E1O_RS03910
2. UDPglucose 4-epimerase (rxn00214_c0), EC 5.1.3.2
   UDP-glucose <-> UDP-galactose  (cytosol)
   Genes: E1O_RS06470 and E1O_RS13760 and E1O_RS12325 and E1O_RS11310 and E1O_RS04255

superoxide radicals degradation
1. Superoxide:superoxide oxidoreductase (rxn00206_c0), EC 1.15.1.1
   2 H+ + 2 O2- -> O2 + H2O2  (cytosol)
   Genes: E1O_RS07360

superpathway of chorismate metabolism
1. GTP 7,8-8,9-dihydrolase (rxn00299_c0), EC 3.5.4.16
   H2O + GTP -> Formate + H+ + 7,8-Dihydroneopterin 3'-triphosphate  (cytosol)
   Genes: E1O_RS12820
2. 1,4-dihydroxy-2-naphthoate octaprenyltransferase (rxn08333_c0), EC 2.5.1.74
   1-4-Dihydroxy-2-naphthoate + Farnesylfarnesylgeraniol -> CO2 + PPi + 2-Demethylmenaquinol 8  (cytosol)

Citric Acid Cycle
1. fumarate reductase (rxn08527_c0), EC 1.3.99.1
   Fumarate + Menaquinol 8 <-> Succinate + Menaquinone 8  (cytosol)
   Genes: E1O_RS07900 or (E1O_RS07905 and E1O_RS07910) or (E1O_RS07895 and E1O_RS07900)
2. fumarate reductase (rxn08528_c0), EC 1.3.99.1
   Fumarate + 2-Demethylmenaquinol 8 <-> Succinate + 2-Demethylmenaquinone 8  (cytosol)
   Genes: E1O_RS07900 or (E1O_RS07905 and E1O_RS07910) or (E1O_RS07895 and E1O_RS07900)

Oxidoreduction of electron transfer metabolites
1. NADH dehydrogenase (ubiquinone-8 & 3.5 protons) (rxn10122_c0), EC 1.6.5.3
   NADH [cytosol] + 4.5 H+ [cytosol] + Ubiquinone-8 [cytosol] <-> NAD [cytosol] + 3.5 H+ [extracellular space] + Ubiquinol-8 [cytosol]
   Genes: E1O_RS03645 and E1O_RS03610 and E1O_RS03615 and E1O_RS03650 and E1O_RS03620 and E1O_RS03625 and E1O_RS03605 and E1O_RS03660 and E1O_RS03630 and E1O_RS03655 and E1O_RS03635 and E1O_RS03640 and E1O_RS03665 and E1O_RS03600

rubber biosynthesis
1. Farnesyl diphosphate:Isopentenyl diphosphate farnesyl cistransferase (rxn03843_c0), EC 2.5.1.-
   Isopentenyldiphosphate + Farnesyldiphosphate -> PPi + H+ + trans,trans,cis-Geranylgeranyl diphosphate  (cytosol)
   Genes: E1O_RS07790

Phenylalanine metabolism
1. (S)-3-hydroxyacyl-CoA:NAD+ oxidoreductase (rxn04750_c0), EC 1.1.1.157, 1.1.1.35
   NAD + 4 H+ + (3S)-3-Hydroxyadipyl-CoA <-> NADH + 3-Oxoadipyl-CoA  (cytosol)
   Genes: E1O_RS13130
2. L-Phenylalanine:2-oxoglutarate aminotransferase (rxn00493_c0), EC 2.6.1.1, 2.6.1.5, 2.6.1.57
   2-Oxoglutarate + L-Phenylalanine <-> L-Glutamate + Phenylpyruvate  (cytosol)
   Genes: E1O_RS10330 and E1O_RS11705

heterolactic fermentation
1. rxn11040 (rxn11040_c0), EC 1.1.1.343, 1.1.1.44
   NAD + 6-Phospho-D-gluconate <-> NADH + CO2 + D-Ribulose5-phosphate  (cytosol)
   Genes: E1O_RS02875

ATP biosynthesis
1. F(1)-ATPase (rxn10042_c0), EC 3.6.3.14, 7.1.2.2
   ADP [cytosol] + Phosphate [cytosol] + 4 H+ [extracellular space] <-> H2O [cytosol] + ATP [cytosol] + 3 H+ [cytosol]
   Genes: E1O_RS13930 and E1O_RS13915 and E1O_RS13920 and E1O_RS13910 and E1O_RS13925

adenosylcobalamin biosynthesis II (aerobic)
1. S-adenosyl-L-methionine:uroporphyrinogen-III C-methyltransferase (rxn05005_c0), EC 2.1.1.107
   S-Adenosyl-L-methionine + UroporphyrinogenIII <-> S-Adenosyl-homocysteine + H+ + Precorrin 1  (cytosol)
   Genes: E1O_RS14735 and E1O_RS01585
2. S-adenosyl-L-methionine:precorrin-1 C-methyltransferase (rxn05006_c0), EC 2.1.1.107
   S-Adenosyl-L-methionine + Precorrin 1 <-> S-Adenosyl-homocysteine + Precorrin 2  (cytosol)
   Genes: E1O_RS14735 and E1O_RS01585

D-Alanine metabolism
1. alanine racemase (rxn00283_c0), EC 5.1.1.1
   L-Alanine <-> D-Alanine  (cytosol)
   Genes: E1O_RS07250
2. D-AlanineD-Alanine ligase (ADP-forming) (rxn00851_c0), EC 6.3.2.4
   ATP + 2 D-Alanine -> ADP + Phosphate + H+ + Ala-Ala  (cytosol)

Butanoate metabolism
1. Acetoacetate:CoA ligase (AMP-forming) (rxn00988_c0), EC 6.2.1.16
   ATP + CoA + Acetoacetate -> PPi + AMP + H+ + Acetoacetyl-CoA  (cytosol)
   Genes: E1O_RS01825

aerobic respiration I (cytochrome c)
1. dihydronicotinamide adenine dinucleotide-coenzyme Q reductase (rxn08975_c0), EC 1.6.5.2, 1.6.5.3, 1.6.5.9
   NADH + H+ + Ubiquinone-8 -> NAD + Ubiquinol-8  (cytosol)
   Genes: E1O_RS02290 or E1O_RS07005
2. fumarate reductase complex (i.e. FRD, involved in anaerobic respiration, repressed in aerobic respiration) (rxn09272_c0), EC 1.3.5.1, 1.3.99.1
   Succinate + Ubiquinone-8 <-> Fumarate + Ubiquinol-8  (cytosol)
   Genes: E1O_RS07900 or (E1O_RS07905 and E1O_RS07910) or (E1O_RS07895 and E1O_RS07900)

ophiobolin F biosynthesis
1. geranylgeranyl-diphosphate:isopentenyl-diphosphate transtransferase (rxn05287_c0), EC 2.5.1.81
   Isopentenyldiphosphate + Geranylgeranyl diphosphate -> PPi + H+ + pendp  (cytosol)
   Genes: E1O_RS15380

enterobacterial common antigen biosynthesis
1. UDP-N-acetyl-D-glucosamine:undecaprenyl-phosphate N-acetyl-D-glucosamine phosphotransferase (rxn08040_c0), EC 2.7.8.33
   UDP-N-acetylglucosamine + Undecaprenylphosphate <-> UMP + Undecaprenyl diphospho N-acetyl-glucosamine  (cytosol)
   Genes: E1O_RS10470

Quinone Biosynthesis
1. PPTT (rxn03892_c0), EC 2.5.1.-, 2.5.1.33
   Isopentenyldiphosphate + pendp -> PPi + H+ + all-trans-Hexaprenyl diphosphate  (cytosol)
   Genes: E1O_RS15380

Selenocompound metabolism
1. ATP:selenide, water phosphotransferase (rxn02569_c0), EC 2.7.9.3
   H2O + ATP + Selenide <-> Phosphate + AMP + 2 H+ + Selenophosphate  (cytosol)
   Genes: E1O_RS15215 and E1O_RS09405 and E1O_RS05785

long-chain fatty acid activation
1. acyl-coenzyme A ligase (rxn09449_c0), EC 6.2.1.3
   ATP + CoA + ocdca -> PPi + AMP + H+ + strcoa  (cytosol)
   Genes: E1O_RS01825
2. acyl-coenzyme A ligase (rxn05736_c0), EC 6.2.1.3
   ATP + CoA + Myristic acid -> PPi + AMP + H+ + Myristoyl-CoA  (cytosol)
   Genes: E1O_RS01825

Valine, leucine, and isoleucine metabolism
1. 3-Hydroxy-2-methylpropanoate:NAD+ oxidoreductase (rxn01480_c0), EC 1.1.1.31
   NAD + 3-Hydroxyisobutyrate <-> NADH + H+ + 3-Oxo-2-methylpropanoate  (cytosol)
   Genes: E1O_RS13130
2. 3-isopropylmalate dehydrogenase (rxn13022_c0)
   NAD + 2-Isopropylmalate -> NADH + CO2 + 4MOP  (cytosol)

Carbon fixation pathways in prokaryotes
1. Succinate:(acceptor) oxidoreductase (rxn00288_c0), EC 1.3.99.1
   Fumarate + FADH2 -> FAD + Succinate + H+  (cytosol)
   Genes: E1O_RS07910 or E1O_RS07905 or (E1O_RS07895 and E1O_RS07900)

Glycerolipid metabolism
1. Glycerol:NAD+ oxidoreductase (rxn00763_c0), EC 1.1.1.-, 1.1.1.1, 1.1.1.21
   NAD + Glycerol <-> NADH + H+ + D-Glyceraldehyde  (cytosol)
   Genes: E1O_RS06990 and E1O_RS08990

superpathway of cytosolic glycolysis (plants), pyruvate dehydrogenase and TCA cycle
1. 2-Oxoglutarate dehydrogenase complex (rxn08094_c0), EC 1.2.1.M9, 1.2.4.2, 1.8.1.4
   NAD + CoA + 2-Oxoglutarate <-> NADH + CO2 + Succinyl-CoA  (cytosol)
   Genes: E1O_RS07880 or E1O_RS07870 or E1O_RS07875

trehalose biosynthesis I
1. UDPglucose:D-glucose-6-phosphate 1-alpha-D-glucosyltransferase (rxn00605_c0), EC 2.4.1.15
   UDP-glucose + D-glucose-6-phosphate <-> UDP + Trehalose 6-phosphate  (cytosol)
   Genes: E1O_RS14215

Nucleotide Metabolism
1. adenylate kinase (Inorganic triphosphate) (rxn10052_c0)
   AMP + Triphosphate <-> ADP + PPi  (cytosol)
   Genes: E1O_RS07395

arsenic detoxification (mammals)
1. arsenite transporter via uniport (rxn05507_c0)
   Arsenite [cytosol] <-> Arsenite [extracellular space]
   Genes: E1O_RS12975

superpathway of histidine, purine, and pyrimidine biosynthesis
1. (S)-dihydroorotate:quinone oxidoreductase (rxn08335_c0), EC 1.3.3.1, 1.3.5.2
   S-Dihydroorotate + Ubiquinone-8 -> Orotate + Ubiquinol-8  (cytosol)
   Genes: E1O_RS08085

Transport, Outer Membrane Porin
1. Potassium uptake (rxn05206_c0), EC 1.A.1.-.-
   K+ [extracellular space] <-> K+ [cytosol]
   Genes: E1O_RS09190

sedoheptulose bisphosphate bypass
1. ATP:Sedoheptulose 7-phosphate 1-phosphotransferase (rxn01343_c0), EC 2.7.1.11
   ATP + Sedoheptulose7-phosphate <-> ADP + H+ + Sedoheptulose 1,7-bisphosphate  (cytosol)
   Genes: E1O_RS03910

pentose phosphate pathway (oxidative branch) I
1. D-glucose-6-phosphate:NADP+ 1-oxidoreductase (rxn00604_c0), EC 1.1.1.363, 1.1.1.49
   NADP + D-glucose-6-phosphate <-> NADPH + H+ + 6-phospho-D-glucono-1-5-lactone  (cytosol)
   Genes: E1O_RS02885 and E1O_RS09465

Fatty acid activation
1. fatty-acid--CoA ligase (octadecenoate) (rxn09448_c0)
   ATP + CoA + octadecenoate -> PPi + AMP + Octadecenoyl-CoA  (cytosol)
   Genes: E1O_RS01825

Alternate Carbon Metabolism
1. Amylomaltase (maltohexaose) (rxn08129_c0), EC 2.4.1.25
   Maltose + Maltohexaose <-> D-Glucose + Maltoheptaose  (cytosol)
   Genes: E1O_RS03915

L-isoleucine degradation I
1. (S)-3-methyl-2-oxopentanoate:NAD+ 2-oxidoreductase (CoA-methylbutanoylating) (rxn02269_c0), EC 1.2.1.-, 1.2.1.25
   NAD + CoA + 3MOP -> NADH + CO2 + 2-Methylbutyryl-CoA  (cytosol)

Lipids
1. b-ketoacyl synthetase (n-C14:0) (rxn05744_c0)
   12 NADPH + Acetyl-CoA + 17 H+ + 6 Malonyl-CoA -> 5 H2O + 12 NADP + 7 CoA + 6 CO2 + Myristic acid  (cytosol)

Fatty acid synthesis
1. Fatty acid biosynthesis (n-C18:0) (rxn10954_c0)
   16 NADPH + 15 H+ + Acetoacetyl-ACP + 7 Malonyl-acyl-carrierprotein- -> 8 H2O + 16 NADP + 7 CO2 + 7 ACP + Octadecanoyl-ACP  (cytosol)

L-leucine degradation I
1. 4-methyl-2-oxopentanoate:NAD+ oxidoreductase (CoA-mehtylpropanoylating) (rxn01207_c0), EC 1.2.1.25
   NAD + CoA + 4MOP -> NADH + CO2 + Isovaleryl-CoA  (cytosol)

Threonine and Lysine Metabolism
1. diaminopimelate dehydrogenase (rxn10484_c0)
   NADPH + NH3 + 2 H+ + tetrahydrodipicolinate -> NADP + meso-2,6-Diaminopimelate  (cytosol)

L-lysine biosynthesis I
1. L-Aspartate-4-semialdehyde hydro-lyase (adding pyruvate and cyclizing) (rxn01644_c0), EC 4.2.1.52
   Pyruvate + L-Aspartate4-semialdehyde -> 2 H2O + H+ + Dihydrodipicolinate  (cytosol)

superpathway of purine nucleotides de novo biosynthesis II
1. glycinamide ribonucleotide transformylase (rxn04783_c0), EC 2.1.2.-
   ATP + Formate + GAR -> ADP + Phosphate + H+ + N-Formyl-GAR  (cytosol)

Transport, extracellular
1. calcium transport in/out via proton antiporter (rxn05514_c0), EC 2.A.19.-.-
   Ca2+ [extracellular space] + H+ [cytosol] -> Ca2+ [cytosol] + H+ [extracellular space]